A KEGG organism pathway
Organism: Providencia stuartii 2017-45-35 (Prokaryotes > Bacteria > Enterobacteria > Providencia) (part 1 of 9)
The steps and any description are KEGG's general ones. This genome's genes are matched to them by orthology.

Reaction sequence 1
1. Acetyl-[acyl-carrier protein] + Malonyl-[acyl-carrier protein] <=> Acetoacetyl-[acp]. Acetyl-[acyl-carrier protein] + Malonyl-[acyl-carrier protein] <=> Acetoacetyl-[acp] + CO2 + Acyl-carrier protein (R04355, EC 2.3.1.179, 2.3.1.41). Catalysed by 3-oxoacyl-[acyl-carrier-protein] synthase I: fabB (OI982_20730); 3-oxoacyl-[acyl-carrier-protein] synthase II: fabF (OI982_00335).
2. Acetoacetyl-[acp] <=> (3R)-3-Hydroxybutanoyl-[acyl-carrier protein]. (3R)-3-Hydroxybutanoyl-[acyl-carrier protein] + NADP+ <=> Acetoacetyl-[acp] + NADPH + H+ (R04533, EC 1.1.1.100). Catalysed by 3-oxoacyl-[acyl-carrier protein] reductase: fabG (OI982_00325), OI982_13085, OI982_14230.
3. (3R)-3-Hydroxybutanoyl-[acyl-carrier protein] <=> But-2-enoyl-[acyl-carrier protein]. (3R)-3-Hydroxybutanoyl-[acyl-carrier protein] <=> But-2-enoyl-[acyl-carrier protein] + H2O (R04428, EC 4.2.1.59). Catalysed by 3-hydroxyacyl-[acyl-carrier protein] dehydratase / trans-2-decenoyl-[acyl-carrier protein] isomerase: fabA (OI982_05975); 3-hydroxyacyl-[acyl-carrier-protein] dehydratase: fabZ (OI982_07705).
4. But-2-enoyl-[acyl-carrier protein] <=> Butyryl-[acp]. Butyryl-[acp] + NAD+ <=> But-2-enoyl-[acyl-carrier protein] + NADH + H+ (R04429, EC 1.3.1.9). Catalysed by enoyl-[acyl-carrier protein] reductase I: fabI (OI982_03695). Alternatively: Butyryl-[acp] + NADP+ <=> But-2-enoyl-[acyl-carrier protein] + NADPH + H+ (R04430, EC 1.3.1.10). Catalysed by enoyl-[acyl-carrier protein] reductase I: fabI.
5. Butyryl-[acp] + Malonyl-[acyl-carrier protein] <=> 3-Oxohexanoyl-[acp]. Butyryl-[acp] + Malonyl-[acyl-carrier protein] <=> 3-Oxohexanoyl-[acp] + CO2 + Acyl-carrier protein (R04952, EC 2.3.1.179, 2.3.1.41). Catalysed by 3-oxoacyl-[acyl-carrier-protein] synthase I: fabB; 3-oxoacyl-[acyl-carrier-protein] synthase II: fabF.
6. 3-Oxohexanoyl-[acp] <=> (3R)-3-Hydroxyhexanoyl-[acyl-carrier protein]. (3R)-3-Hydroxyhexanoyl-[acyl-carrier protein] + NADP+ <=> 3-Oxohexanoyl-[acp] + NADPH + H+ (R04953, EC 1.1.1.100). Catalysed by 3-oxoacyl-[acyl-carrier protein] reductase: fabG, OI982_13085, OI982_14230.
7. (3R)-3-Hydroxyhexanoyl-[acyl-carrier protein] <=> trans-Hex-2-enoyl-[acp]. (3R)-3-Hydroxyhexanoyl-[acyl-carrier protein] <=> trans-Hex-2-enoyl-[acp] + H2O (R04954, EC 4.2.1.59). Catalysed by 3-hydroxyacyl-[acyl-carrier protein] dehydratase / trans-2-decenoyl-[acyl-carrier protein] isomerase: fabA; 3-hydroxyacyl-[acyl-carrier-protein] dehydratase: fabZ.
8. trans-Hex-2-enoyl-[acp] <=> Hexanoyl-[acp]. Hexanoyl-[acp] + NAD+ <=> trans-Hex-2-enoyl-[acp] + NADH + H+ (R04955, EC 1.3.1.9). Catalysed by enoyl-[acyl-carrier protein] reductase I: fabI. Alternatively: Hexanoyl-[acp] + NADP+ <=> trans-Hex-2-enoyl-[acp] + NADPH + H+ (R04956, EC 1.3.1.10). Catalysed by enoyl-[acyl-carrier protein] reductase I: fabI.
9. Hexanoyl-[acp] + Malonyl-[acyl-carrier protein] <=> 3-Oxooctanoyl-[acp]. Hexanoyl-[acp] + Malonyl-[acyl-carrier protein] <=> 3-Oxooctanoyl-[acp] + CO2 + Acyl-carrier protein (R04957, EC 2.3.1.179, 2.3.1.41). Catalysed by 3-oxoacyl-[acyl-carrier-protein] synthase I: fabB; 3-oxoacyl-[acyl-carrier-protein] synthase II: fabF.
10. 3-Oxooctanoyl-[acp] <=> (3R)-3-Hydroxyoctanoyl-[acyl-carrier protein]. (3R)-3-Hydroxyoctanoyl-[acyl-carrier protein] + NADP+ <=> 3-Oxooctanoyl-[acp] + NADPH + H+ (R04536, EC 1.1.1.100). Catalysed by 3-oxoacyl-[acyl-carrier protein] reductase: fabG, OI982_13085, OI982_14230.
11. (3R)-3-Hydroxyoctanoyl-[acyl-carrier protein] <=> trans-Oct-2-enoyl-[acp]. (3R)-3-Hydroxyoctanoyl-[acyl-carrier protein] <=> trans-Oct-2-enoyl-[acp] + H2O (R04537, EC 4.2.1.59). Catalysed by 3-hydroxyacyl-[acyl-carrier protein] dehydratase / trans-2-decenoyl-[acyl-carrier protein] isomerase: fabA; 3-hydroxyacyl-[acyl-carrier-protein] dehydratase: fabZ.
12. trans-Oct-2-enoyl-[acp] <=> Octanoyl-[acp]. Octanoyl-[acp] + NAD+ <=> trans-Oct-2-enoyl-[acp] + NADH + H+ (R04958, EC 1.3.1.9). Catalysed by enoyl-[acyl-carrier protein] reductase I: fabI. Alternatively: Octanoyl-[acp] + NADP+ <=> trans-Oct-2-enoyl-[acp] + NADPH + H+ (R04959, EC 1.3.1.10). Catalysed by enoyl-[acyl-carrier protein] reductase I: fabI.
13. Octanoyl-[acp] + Malonyl-[acyl-carrier protein] <=> 3-Oxodecanoyl-[acp]. Octanoyl-[acp] + Malonyl-[acyl-carrier protein] <=> 3-Oxodecanoyl-[acp] + CO2 + Acyl-carrier protein (R04960, EC 2.3.1.179, 2.3.1.41). Catalysed by 3-oxoacyl-[acyl-carrier-protein] synthase I: fabB; 3-oxoacyl-[acyl-carrier-protein] synthase II: fabF.
14. 3-Oxodecanoyl-[acp] <=> (3R)-3-Hydroxydecanoyl-[acyl-carrier protein]. (3R)-3-Hydroxydecanoyl-[acyl-carrier protein] + NADP+ <=> 3-Oxodecanoyl-[acp] + NADPH (R04534, EC 1.1.1.100). Catalysed by 3-oxoacyl-[acyl-carrier protein] reductase: fabG, OI982_13085, OI982_14230.
15. (3R)-3-Hydroxydecanoyl-[acyl-carrier protein] <=> trans-Dec-2-enoyl-[acp]. (3R)-3-Hydroxydecanoyl-[acyl-carrier protein] <=> trans-Dec-2-enoyl-[acp] + H2O (R04535, EC 4.2.1.59). Catalysed by 3-hydroxyacyl-[acyl-carrier protein] dehydratase / trans-2-decenoyl-[acyl-carrier protein] isomerase: fabA; 3-hydroxyacyl-[acyl-carrier-protein] dehydratase: fabZ.
16. trans-Dec-2-enoyl-[acp] <=> Decanoyl-[acp]. Decanoyl-[acp] + NAD+ <=> trans-Dec-2-enoyl-[acp] + NADH + H+ (R04961, EC 1.3.1.9). Catalysed by enoyl-[acyl-carrier protein] reductase I: fabI. Alternatively: Decanoyl-[acp] + NADP+ <=> trans-Dec-2-enoyl-[acp] + NADPH + H+ (R04962, EC 1.3.1.10). Catalysed by enoyl-[acyl-carrier protein] reductase I: fabI.
17. Decanoyl-[acp] + Malonyl-[acyl-carrier protein] <=> 3-Oxododecanoyl-[acp]. Decanoyl-[acp] + Malonyl-[acyl-carrier protein] <=> 3-Oxododecanoyl-[acp] + CO2 + Acyl-carrier protein (R04963, EC 2.3.1.179, 2.3.1.41). Catalysed by 3-oxoacyl-[acyl-carrier-protein] synthase I: fabB; 3-oxoacyl-[acyl-carrier-protein] synthase II: fabF.
18. 3-Oxododecanoyl-[acp] <=> (3R)-3-Hydroxydodecanoyl-[acyl-carrier protein]. (3R)-3-Hydroxydodecanoyl-[acyl-carrier protein] + NADP+ <=> 3-Oxododecanoyl-[acp] + NADPH + H+ (R04964, EC 1.1.1.100). Catalysed by 3-oxoacyl-[acyl-carrier protein] reductase: fabG, OI982_13085, OI982_14230.
19. (3R)-3-Hydroxydodecanoyl-[acyl-carrier protein] <=> trans-Dodec-2-enoyl-[acp]. (3R)-3-Hydroxydodecanoyl-[acyl-carrier protein] <=> trans-Dodec-2-enoyl-[acp] + H2O (R04965, EC 4.2.1.59). Catalysed by 3-hydroxyacyl-[acyl-carrier protein] dehydratase / trans-2-decenoyl-[acyl-carrier protein] isomerase: fabA; 3-hydroxyacyl-[acyl-carrier-protein] dehydratase: fabZ.
20. trans-Dodec-2-enoyl-[acp] <=> Dodecanoyl-[acyl-carrier protein]. Dodecanoyl-[acyl-carrier protein] + NAD+ <=> trans-Dodec-2-enoyl-[acp] + NADH + H+ (R04724, EC 1.3.1.9). Catalysed by enoyl-[acyl-carrier protein] reductase I: fabI. Alternatively: Dodecanoyl-[acyl-carrier protein] + NADP+ <=> trans-Dodec-2-enoyl-[acp] + NADPH + H+ (R04725, EC 1.3.1.10). Catalysed by enoyl-[acyl-carrier protein] reductase I: fabI.
21. Dodecanoyl-[acyl-carrier protein] + Malonyl-[acyl-carrier protein] <=> 3-Oxotetradecanoyl-[acp]. Dodecanoyl-[acyl-carrier protein] + Malonyl-[acyl-carrier protein] <=> 3-Oxotetradecanoyl-[acp] + CO2 + Acyl-carrier protein (R04726, EC 2.3.1.179, 2.3.1.41). Catalysed by 3-oxoacyl-[acyl-carrier-protein] synthase I: fabB; 3-oxoacyl-[acyl-carrier-protein] synthase II: fabF.
22. 3-Oxotetradecanoyl-[acp] <=> (3R)-3-Hydroxytetradecanoyl-[acyl-carrier protein]. (3R)-3-Hydroxytetradecanoyl-[acyl-carrier protein] + NADP+ <=> 3-Oxotetradecanoyl-[acp] + NADPH + H+ (R04566, EC 1.1.1.100). Catalysed by 3-oxoacyl-[acyl-carrier protein] reductase: fabG, OI982_13085, OI982_14230.
23. (3R)-3-Hydroxytetradecanoyl-[acyl-carrier protein] <=> trans-Tetradec-2-enoyl-[acp]. (3R)-3-Hydroxytetradecanoyl-[acyl-carrier protein] <=> trans-Tetradec-2-enoyl-[acp] + H2O (R04568, EC 4.2.1.59). Catalysed by 3-hydroxyacyl-[acyl-carrier protein] dehydratase / trans-2-decenoyl-[acyl-carrier protein] isomerase: fabA; 3-hydroxyacyl-[acyl-carrier-protein] dehydratase: fabZ.
24. trans-Tetradec-2-enoyl-[acp] <=> Tetradecanoyl-[acp]. Tetradecanoyl-[acp] + NAD+ <=> trans-Tetradec-2-enoyl-[acp] + NADH + H+ (R04966, EC 1.3.1.9). Catalysed by enoyl-[acyl-carrier protein] reductase I: fabI. Alternatively: Tetradecanoyl-[acp] + NADP+ <=> trans-Tetradec-2-enoyl-[acp] + NADPH + H+ (R04967, EC 1.3.1.10). Catalysed by enoyl-[acyl-carrier protein] reductase I: fabI.
25. Tetradecanoyl-[acp] + Malonyl-[acyl-carrier protein] <=> 3-Oxohexadecanoyl-[acp]. Tetradecanoyl-[acp] + Malonyl-[acyl-carrier protein] <=> 3-Oxohexadecanoyl-[acp] + CO2 + Acyl-carrier protein (R04968, EC 2.3.1.179, 2.3.1.41). Catalysed by 3-oxoacyl-[acyl-carrier-protein] synthase I: fabB; 3-oxoacyl-[acyl-carrier-protein] synthase II: fabF.
26. 3-Oxohexadecanoyl-[acp] <=> (3R)-3-Hydroxypalmitoyl-[acyl-carrier protein]. (3R)-3-Hydroxypalmitoyl-[acyl-carrier protein] + NADP+ <=> 3-Oxohexadecanoyl-[acp] + NADPH + H+ (R04543, EC 1.1.1.100). Catalysed by 3-oxoacyl-[acyl-carrier protein] reductase: fabG, OI982_13085, OI982_14230.
27. (3R)-3-Hydroxypalmitoyl-[acyl-carrier protein] <=> trans-Hexadec-2-enoyl-[acp]. (3R)-3-Hydroxypalmitoyl-[acyl-carrier protein] <=> trans-Hexadec-2-enoyl-[acp] + H2O (R04544, EC 4.2.1.59). Catalysed by 3-hydroxyacyl-[acyl-carrier protein] dehydratase / trans-2-decenoyl-[acyl-carrier protein] isomerase: fabA; 3-hydroxyacyl-[acyl-carrier-protein] dehydratase: fabZ.
28. trans-Hexadec-2-enoyl-[acp] <=> Hexadecanoyl-[acp]. Hexadecanoyl-[acp] + NAD+ <=> trans-Hexadec-2-enoyl-[acp] + NADH + H+ (R04969, EC 1.3.1.9). Catalysed by enoyl-[acyl-carrier protein] reductase I: fabI. Alternatively: Hexadecanoyl-[acp] + NADP+ <=> trans-Hexadec-2-enoyl-[acp] + NADPH + H+ (R04970, EC 1.3.1.10). Catalysed by enoyl-[acyl-carrier protein] reductase I: fabI.

Reaction sequence 2 (genes listed for only part of it)
1. Palmitoyl-CoA <=> trans-Hexadec-2-enoyl-CoA. Palmitoyl-CoA + FAD <=> trans-Hexadec-2-enoyl-CoA + FADH2 (R01279, EC 1.3.99.-). Catalysed by acyl-CoA dehydrogenase: fadE (OI982_17830).
2. trans-Hexadec-2-enoyl-CoA <=> (S)-3-Hydroxyhexadecanoyl-CoA. (S)-3-Hydroxyhexadecanoyl-CoA <=> trans-Hexadec-2-enoyl-CoA + H2O (R04738, EC 4.2.1.17). Catalysed by enoyl-CoA hydratase: OI982_13740; 3-hydroxyacyl-CoA dehydrogenase / enoyl-CoA hydratase / 3-hydroxybutyryl-CoA epimerase: fadJ (OI982_20655); 3-hydroxyacyl-CoA dehydrogenase / enoyl-CoA hydratase / 3-hydroxybutyryl-CoA epimerase / enoyl-CoA isomerase: fadB (OI982_15430).
3. (S)-3-Hydroxyhexadecanoyl-CoA <=> 3-Oxopalmitoyl-CoA. (S)-3-Hydroxyhexadecanoyl-CoA + NAD+ <=> 3-Oxopalmitoyl-CoA + NADH + H+ (R04737, EC 1.1.1.35). Catalysed by 3-hydroxyacyl-CoA dehydrogenase / enoyl-CoA hydratase / 3-hydroxybutyryl-CoA epimerase: fadJ; 3-hydroxyacyl-CoA dehydrogenase / enoyl-CoA hydratase / 3-hydroxybutyryl-CoA epimerase / enoyl-CoA isomerase: fadB.
4. 3-Oxopalmitoyl-CoA <=> Tetradecanoyl-CoA + Acetyl-CoA. Tetradecanoyl-CoA + Acetyl-CoA <=> CoA + 3-Oxopalmitoyl-CoA (R03991, EC 2.3.1.16). Catalysed by acetyl-CoA acyltransferase: fadA (OI982_15425), fadI (OI982_20650).
5. Tetradecanoyl-CoA <=> trans-Tetradec-2-enoyl-CoA. Tetradecanoyl-CoA + FAD <=> trans-Tetradec-2-enoyl-CoA + FADH2 (R03990, EC 1.3.99.-). Catalysed by acyl-CoA dehydrogenase: fadE.
6. trans-Tetradec-2-enoyl-CoA <=> (S)-3-Hydroxytetradecanoyl-CoA. (S)-3-Hydroxytetradecanoyl-CoA <=> trans-Tetradec-2-enoyl-CoA + H2O (R04740, EC 4.2.1.17). Catalysed by enoyl-CoA hydratase: OI982_13740; 3-hydroxyacyl-CoA dehydrogenase / enoyl-CoA hydratase / 3-hydroxybutyryl-CoA epimerase: fadJ; 3-hydroxyacyl-CoA dehydrogenase / enoyl-CoA hydratase / 3-hydroxybutyryl-CoA epimerase / enoyl-CoA isomerase: fadB.
7. (S)-3-Hydroxytetradecanoyl-CoA <=> 3-Oxotetradecanoyl-CoA. (S)-3-Hydroxytetradecanoyl-CoA + NAD+ <=> 3-Oxotetradecanoyl-CoA + NADH (R04739, EC 1.1.1.35). Catalysed by 3-hydroxyacyl-CoA dehydrogenase / enoyl-CoA hydratase / 3-hydroxybutyryl-CoA epimerase: fadJ; 3-hydroxyacyl-CoA dehydrogenase / enoyl-CoA hydratase / 3-hydroxybutyryl-CoA epimerase / enoyl-CoA isomerase: fadB.
8. 3-Oxotetradecanoyl-CoA <=> Lauroyl-CoA + Acetyl-CoA. Lauroyl-CoA + Acetyl-CoA <=> CoA + 3-Oxotetradecanoyl-CoA (R03858, EC 2.3.1.16). Catalysed by acetyl-CoA acyltransferase: fadA, fadI.
9. Lauroyl-CoA <=> 2-trans-Dodecenoyl-CoA. Lauroyl-CoA + FAD <=> 2-trans-Dodecenoyl-CoA + FADH2 (R03857, EC 1.3.99.-). Catalysed by acyl-CoA dehydrogenase: fadE.
10. 2-trans-Dodecenoyl-CoA <=> (S)-3-Hydroxydodecanoyl-CoA. (S)-3-Hydroxydodecanoyl-CoA <=> 2-trans-Dodecenoyl-CoA + H2O (R04170, EC 4.2.1.17). Catalysed by enoyl-CoA hydratase: OI982_13740; 3-hydroxyacyl-CoA dehydrogenase / enoyl-CoA hydratase / 3-hydroxybutyryl-CoA epimerase: fadJ; 3-hydroxyacyl-CoA dehydrogenase / enoyl-CoA hydratase / 3-hydroxybutyryl-CoA epimerase / enoyl-CoA isomerase: fadB.
11. (S)-3-Hydroxydodecanoyl-CoA <=> 3-Oxododecanoyl-CoA. (S)-3-Hydroxydodecanoyl-CoA + NAD+ <=> 3-Oxododecanoyl-CoA + NADH + H+ (R04741, EC 1.1.1.35). Catalysed by 3-hydroxyacyl-CoA dehydrogenase / enoyl-CoA hydratase / 3-hydroxybutyryl-CoA epimerase: fadJ; 3-hydroxyacyl-CoA dehydrogenase / enoyl-CoA hydratase / 3-hydroxybutyryl-CoA epimerase / enoyl-CoA isomerase: fadB.
12. 3-Oxododecanoyl-CoA <=> Decanoyl-CoA + Acetyl-CoA. Decanoyl-CoA + Acetyl-CoA <=> CoA + 3-Oxododecanoyl-CoA (R04742, EC 2.3.1.16). Catalysed by acetyl-CoA acyltransferase: fadA, fadI.
13. Decanoyl-CoA <=> trans-Dec-2-enoyl-CoA. Decanoyl-CoA + FAD <=> trans-Dec-2-enoyl-CoA + FADH2 (R04754, EC 1.3.99.-). Catalysed by acyl-CoA dehydrogenase: fadE.
14. trans-Dec-2-enoyl-CoA <=> (S)-Hydroxydecanoyl-CoA. (S)-Hydroxydecanoyl-CoA <=> trans-Dec-2-enoyl-CoA + H2O (R04744, EC 4.2.1.17). Catalysed by enoyl-CoA hydratase: OI982_13740; 3-hydroxyacyl-CoA dehydrogenase / enoyl-CoA hydratase / 3-hydroxybutyryl-CoA epimerase: fadJ; 3-hydroxyacyl-CoA dehydrogenase / enoyl-CoA hydratase / 3-hydroxybutyryl-CoA epimerase / enoyl-CoA isomerase: fadB.
15. (S)-Hydroxydecanoyl-CoA <=> 3-Oxodecanoyl-CoA. Reaction R04743. No gene is listed for this step.
16. 3-Oxodecanoyl-CoA <=> Octanoyl-CoA + Acetyl-CoA. Octanoyl-CoA + Acetyl-CoA <=> CoA + 3-Oxodecanoyl-CoA (R03778, EC 2.3.1.16). Catalysed by acetyl-CoA acyltransferase: fadA, fadI.
17. Octanoyl-CoA <=> trans-Oct-2-enoyl-CoA. Octanoyl-CoA + FAD <=> trans-Oct-2-enoyl-CoA + FADH2 (R03777, EC 1.3.99.-). Catalysed by acyl-CoA dehydrogenase: fadE.
18. trans-Oct-2-enoyl-CoA <=> (S)-3-Hydroxyoctanoyl-CoA. (S)-3-Hydroxyoctanoyl-CoA <=> trans-Oct-2-enoyl-CoA + H2O (R04746, EC 4.2.1.17). Catalysed by enoyl-CoA hydratase: OI982_13740; 3-hydroxyacyl-CoA dehydrogenase / enoyl-CoA hydratase / 3-hydroxybutyryl-CoA epimerase: fadJ; 3-hydroxyacyl-CoA dehydrogenase / enoyl-CoA hydratase / 3-hydroxybutyryl-CoA epimerase / enoyl-CoA isomerase: fadB.
19. (S)-3-Hydroxyoctanoyl-CoA <=> 3-Oxooctanoyl-CoA. (S)-3-Hydroxyoctanoyl-CoA + NAD+ <=> 3-Oxooctanoyl-CoA + NADH + H+ (R04745, EC 1.1.1.35). Catalysed by 3-hydroxyacyl-CoA dehydrogenase / enoyl-CoA hydratase / 3-hydroxybutyryl-CoA epimerase: fadJ; 3-hydroxyacyl-CoA dehydrogenase / enoyl-CoA hydratase / 3-hydroxybutyryl-CoA epimerase / enoyl-CoA isomerase: fadB.
20. 3-Oxooctanoyl-CoA <=> Hexanoyl-CoA + Acetyl-CoA. Hexanoyl-CoA + Acetyl-CoA <=> CoA + 3-Oxooctanoyl-CoA (R04747, EC 2.3.1.16). Catalysed by acetyl-CoA acyltransferase: fadA, fadI.
21. Hexanoyl-CoA <=> trans-Hex-2-enoyl-CoA. Hexanoyl-CoA + FAD <=> trans-Hex-2-enoyl-CoA + FADH2 (R04751, EC 1.3.99.-). Catalysed by acyl-CoA dehydrogenase: fadE.
22. trans-Hex-2-enoyl-CoA <=> (S)-Hydroxyhexanoyl-CoA. (S)-Hydroxyhexanoyl-CoA <=> trans-Hex-2-enoyl-CoA + H2O (R04749, EC 4.2.1.17). Catalysed by enoyl-CoA hydratase: OI982_13740; 3-hydroxyacyl-CoA dehydrogenase / enoyl-CoA hydratase / 3-hydroxybutyryl-CoA epimerase: fadJ; 3-hydroxyacyl-CoA dehydrogenase / enoyl-CoA hydratase / 3-hydroxybutyryl-CoA epimerase / enoyl-CoA isomerase: fadB.
23. (S)-Hydroxyhexanoyl-CoA <=> 3-Oxohexanoyl-CoA. (S)-Hydroxyhexanoyl-CoA + NAD+ <=> 3-Oxohexanoyl-CoA + NADH + H+ (R04748, EC 1.1.1.35). Catalysed by 3-hydroxyacyl-CoA dehydrogenase / enoyl-CoA hydratase / 3-hydroxybutyryl-CoA epimerase: fadJ; 3-hydroxyacyl-CoA dehydrogenase / enoyl-CoA hydratase / 3-hydroxybutyryl-CoA epimerase / enoyl-CoA isomerase: fadB.
24. 3-Oxohexanoyl-CoA <=> Butanoyl-CoA + Acetyl-CoA. Acetyl-CoA + Butanoyl-CoA <=> CoA + 3-Oxohexanoyl-CoA (R01177, EC 2.3.1.16). Catalysed by acetyl-CoA acyltransferase: fadA, fadI.
25. Butanoyl-CoA <=> Crotonoyl-CoA. Butanoyl-CoA + FAD <=> FADH2 + Crotonoyl-CoA (R01175, EC 1.3.99.-). Catalysed by acyl-CoA dehydrogenase: fadE.
26. Crotonoyl-CoA <=> (S)-3-Hydroxybutanoyl-CoA. (S)-3-Hydroxybutanoyl-CoA <=> Crotonoyl-CoA + H2O (R03026, EC 4.2.1.17). Catalysed by enoyl-CoA hydratase: OI982_13740; 3-hydroxyacyl-CoA dehydrogenase / enoyl-CoA hydratase / 3-hydroxybutyryl-CoA epimerase: fadJ; 3-hydroxyacyl-CoA dehydrogenase / enoyl-CoA hydratase / 3-hydroxybutyryl-CoA epimerase / enoyl-CoA isomerase: fadB.
27. (S)-3-Hydroxybutanoyl-CoA <=> Acetoacetyl-CoA. (S)-3-Hydroxybutanoyl-CoA + NAD+ <=> Acetoacetyl-CoA + NADH + H+ (R01975, EC 1.1.1.35). Catalysed by 3-hydroxyacyl-CoA dehydrogenase / enoyl-CoA hydratase / 3-hydroxybutyryl-CoA epimerase: fadJ; 3-hydroxyacyl-CoA dehydrogenase / enoyl-CoA hydratase / 3-hydroxybutyryl-CoA epimerase / enoyl-CoA isomerase: fadB.
28. Acetoacetyl-CoA <=> Acetyl-CoA. 2 Acetyl-CoA <=> CoA + Acetoacetyl-CoA (R00238, EC 2.3.1.16). Catalysed by acetyl-CoA acyltransferase: fadA, fadI.

Reaction sequence 3 (genes listed for only part of it)
1. GTP <=> Formamidopyrimidine nucleoside triphosphate. GTP + H2O <=> Formamidopyrimidine nucleoside triphosphate (R00428, EC 3.5.4.16). Catalysed by GTP cyclohydrolase IA: folE (OI982_06670).
2. Formamidopyrimidine nucleoside triphosphate <=> 2,5-Diaminopyrimidine nucleoside triphosphate. Formamidopyrimidine nucleoside triphosphate + H2O <=> 2,5-Diaminopyrimidine nucleoside triphosphate + Formate (R05046, EC 3.5.4.16). Catalysed by GTP cyclohydrolase IA: folE.
3. 2,5-Diaminopyrimidine nucleoside triphosphate <=> 2,5-Diamino-6-(5'-triphosphoryl-3',4'-trihydroxy-2'-oxopentyl)-amino-4-oxopyrimidine (R05048, EC 3.5.4.16). Catalysed by GTP cyclohydrolase IA: folE.
4. 2,5-Diamino-6-(5'-triphosphoryl-3',4'-trihydroxy-2'-oxopentyl)-amino-4-oxopyrimidine <=> 7,8-Dihydroneopterin 3'-triphosphate. 7,8-Dihydroneopterin 3'-triphosphate + H2O <=> 2,5-Diamino-6-(5'-triphosphoryl-3',4'-trihydroxy-2'-oxopentyl)-amino-4-oxopyrimidine (R04639, EC 3.5.4.16). Catalysed by GTP cyclohydrolase IA: folE.
5. 7,8-Dihydroneopterin 3'-triphosphate <=> Dihydroneopterin phosphate. 7,8-Dihydroneopterin 3'-triphosphate + H2O <=> Dihydroneopterin phosphate + Diphosphate (R04638, EC 3.6.1.67). Catalysed by dihydroneopterin triphosphate diphosphatase: nudB (OI982_03145).
6. Dihydroneopterin phosphate <=> 7,8-Dihydroneopterin. Reaction R04621. No gene is listed for this step.
- Alternative to steps 5-6: 7,8-Dihydroneopterin 3'-triphosphate <=> 7,8-Dihydroneopterin. 7,8-Dihydroneopterin 3'-triphosphate + 3 H2O <=> 7,8-Dihydroneopterin + 3 Orthophosphate (R04620, EC 3.1.3.1). Catalysed by alkaline phosphatase: phoA (OI982_15625).
7. 7,8-Dihydroneopterin <=> 6-(Hydroxymethyl)-7,8-dihydropterin. 7,8-Dihydroneopterin <=> Glycolaldehyde + 6-(Hydroxymethyl)-7,8-dihydropterin (R03504, EC 4.1.2.25). Catalysed by 7,8-dihydroneopterin aldolase/epimerase/oxygenase: folB (OI982_09175).
8. 6-(Hydroxymethyl)-7,8-dihydropterin <=> 6-Hydroxymethyl-7,8-dihydropterin diphosphate. ATP + 6-(Hydroxymethyl)-7,8-dihydropterin <=> AMP + 6-Hydroxymethyl-7,8-dihydropterin diphosphate (R03503, EC 2.7.6.3). Catalysed by 2-amino-4-hydroxy-6-hydroxymethyldihydropteridine diphosphokinase: folK (OI982_18680).
9. From the product of step 7: 6-(Hydroxymethyl)-7,8-dihydropterin <=> Dihydropteroate. 6-(Hydroxymethyl)-7,8-dihydropterin + 4-Aminobenzoate <=> Dihydropteroate + H2O (R03066, EC 2.5.1.15). Catalysed by dihydropteroate synthase: folP (OI982_11000); dihydropteroate synthase type 2: sul2 (OI982_22230); dihydropteroate synthase type 1: sul1 (OI982_21560).
10. From the product of step 8: 6-Hydroxymethyl-7,8-dihydropterin diphosphate <=> Dihydropteroate. 6-Hydroxymethyl-7,8-dihydropterin diphosphate + 4-Aminobenzoate <=> Diphosphate + Dihydropteroate (R03067, EC 2.5.1.15). Catalysed by dihydropteroate synthase: folP; dihydropteroate synthase type 2: sul2; dihydropteroate synthase type 1: sul1.
11. Dihydropteroate <=> Dihydrofolate. ATP + Dihydropteroate + L-Glutamate <=> ADP + Orthophosphate + Dihydrofolate (R02237, EC 6.3.2.12, 6.3.2.17). Catalysed by dihydrofolate synthase / folylpolyglutamate synthase: folC (OI982_20805).
12. Dihydrofolate <=> Tetrahydrofolate. Tetrahydrofolate + NAD+ <=> Dihydrofolate + NADH + H+ (R00936, EC 1.5.1.3). Catalysed by dihydrofolate reductase: folA (OI982_08815). Alternatively: Tetrahydrofolate + NADP+ <=> Dihydrofolate + NADPH + H+ (R00939, EC 1.5.1.3). Catalysed by dihydrofolate reductase: folA.

Reaction sequence 4
1. Acetyl-CoA + Oxaloacetate <=> Citrate. Citrate + CoA <=> Acetyl-CoA + H2O + Oxaloacetate (R00351, EC 2.3.3.1, 2.3.3.5). Catalysed by citrate synthase: OI982_07085; 2-methylcitrate synthase: prpC (OI982_20000).
2. Citrate <=> Isocitrate. Citrate <=> cis-Aconitate + H2O (R01325, EC 4.2.1.3). Catalysed by aconitate hydratase: acnA (OI982_01825); aconitate hydratase 2 / 2-methylisocitrate dehydratase: acnB (OI982_19700). Then: Isocitrate <=> cis-Aconitate + H2O (R01900, EC 4.2.1.3). Catalysed by aconitate hydratase: acnA; aconitate hydratase 2 / 2-methylisocitrate dehydratase: acnB. Alternatively: Citrate <=> Isocitrate (R01324, EC 4.2.1.3). Catalysed by aconitate hydratase: acnA; aconitate hydratase 2 / 2-methylisocitrate dehydratase: acnB.
3. Isocitrate <=> 2-Oxoglutarate. Isocitrate + NADP+ <=> Oxalosuccinate + NADPH + H+ (R01899, EC 1.1.1.42). Catalysed by isocitrate dehydrogenase: icd (OI982_00540). Then: Oxalosuccinate <=> 2-Oxoglutarate + CO2 (R00268, EC 1.1.1.42). Catalysed by isocitrate dehydrogenase: icd. Alternatively: Isocitrate + NADP+ <=> 2-Oxoglutarate + CO2 + NADPH + H+ (R00267, EC 1.1.1.42). Catalysed by isocitrate dehydrogenase: icd.
4. 2-Oxoglutarate + Enzyme N6-(lipoyl)lysine => [Dihydrolipoyllysine-residue succinyltransferase] S-succinyldihydrolipoyllysine. 2-Oxoglutarate + Thiamin diphosphate <=> 3-Carboxy-1-hydroxypropyl-ThPP + CO2 (R00621, EC 1.2.4.2). Catalysed by 2-oxoglutarate dehydrogenase E1 component: sucA (OI982_07060). Then: 3-Carboxy-1-hydroxypropyl-ThPP + Enzyme N6-(lipoyl)lysine <=> [Dihydrolipoyllysine-residue succinyltransferase] S-succinyldihydrolipoyllysine + Thiamin diphosphate (R03316, EC 1.2.4.2). Catalysed by 2-oxoglutarate dehydrogenase E1 component: sucA. Alternatively: 2-Oxoglutarate + Enzyme N6-(lipoyl)lysine <=> [Dihydrolipoyllysine-residue succinyltransferase] S-succinyldihydrolipoyllysine + CO2 (R01700, EC 1.2.4.2). Catalysed by 2-oxoglutarate dehydrogenase E1 component: sucA.
5. [Dihydrolipoyllysine-residue succinyltransferase] S-succinyldihydrolipoyllysine => Succinyl-CoA + Enzyme N6-(dihydrolipoyl)lysine. Succinyl-CoA + Enzyme N6-(dihydrolipoyl)lysine <=> CoA + [Dihydrolipoyllysine-residue succinyltransferase] S-succinyldihydrolipoyllysine (R02570, EC 2.3.1.61). Catalysed by 2-oxoglutarate dehydrogenase E2 component (dihydrolipoamide succinyltransferase): odhB (OI982_07055).
6. Enzyme N6-(dihydrolipoyl)lysine <=> Enzyme N6-(lipoyl)lysine. Enzyme N6-(dihydrolipoyl)lysine + NAD+ <=> Enzyme N6-(lipoyl)lysine + NADH + H+ (R07618, EC 1.8.1.4). Catalysed by dihydrolipoyl dehydrogenase: lpdA (OI982_19690).
7. Succinyl-CoA <=> Succinate. ATP + Succinate + CoA <=> ADP + Orthophosphate + Succinyl-CoA (R00405, EC 6.2.1.5). Catalysed by succinyl-CoA synthetase alpha subunit: sucD (OI982_07045); succinyl-CoA synthetase beta subunit: sucC (OI982_07050).
8. Succinate <=> Fumarate. Quinone + Succinate <=> Hydroquinone + Fumarate (R02164, EC 1.3.5.1). Catalysed by succinate dehydrogenase flavoprotein subunit: sdhA (OI982_07070); succinate dehydrogenase iron-sulfur subunit: OI982_07065; succinate dehydrogenase cytochrome b subunit: sdhC (OI982_07080); succinate dehydrogenase membrane anchor subunit: sdhD (OI982_07075); succinate dehydrogenase flavoprotein subunit: frdA (OI982_10075); succinate dehydrogenase iron-sulfur subunit: OI982_10080; succinate dehydrogenase subunit C: frdC (OI982_10085); succinate dehydrogenase subunit D: frdD (OI982_10090).
9. Fumarate <=> (S)-Malate. (S)-Malate <=> Fumarate + H2O (R01082, EC 4.2.1.2). Catalysed by fumarate hydratase, class I: OI982_10325; fumarate hydratase, class II: fumC (OI982_00020), fumC (OI982_01945).
10. (S)-Malate <=> Oxaloacetate. (S)-Malate + NAD+ <=> Oxaloacetate + NADH + H+ (R00342, EC 1.1.1.37). Catalysed by malate dehydrogenase: mdh (OI982_11065). Alternatively: (S)-Malate + Quinone <=> Oxaloacetate + Hydroquinone (R00361, EC 1.1.5.4). Catalysed by malate dehydrogenase (quinone): mqo (OI982_11155).

Reaction sequence 5
1. 5-Phospho-alpha-D-ribose 1-diphosphate + L-Glutamine <=> 5-Phosphoribosylamine. 5-Phosphoribosylamine + Diphosphate + L-Glutamate <=> L-Glutamine + 5-Phospho-alpha-D-ribose 1-diphosphate + H2O (R01072, EC 2.4.2.14). Catalysed by amidophosphoribosyltransferase: purF (OI982_20820).
2. 5-Phosphoribosylamine <=> 5'-Phosphoribosylglycinamide. ATP + 5-Phosphoribosylamine + Glycine <=> ADP + Orthophosphate + 5'-Phosphoribosylglycinamide (R04144, EC 6.3.4.13). Catalysed by phosphoribosylamine---glycine ligase: purD (OI982_14640).
3. 5'-Phosphoribosylglycinamide <=> 5'-Phosphoribosyl-N-formylglycinamide. 10-Formyltetrahydrofolate + 5'-Phosphoribosylglycinamide <=> Tetrahydrofolate + 5'-Phosphoribosyl-N-formylglycinamide (R04325, EC 2.1.2.2). Catalysed by phosphoribosylglycinamide formyltransferase 1: purN (OI982_01035). Alternatively: Formate + ATP + 5'-Phosphoribosylglycinamide <=> ADP + Orthophosphate + 5'-Phosphoribosyl-N-formylglycinamide (R06974, EC 6.3.1.21). Catalysed by phosphoribosylglycinamide formyltransferase 2: purT (OI982_18500).
4. 5'-Phosphoribosyl-N-formylglycinamide <=> 2-(Formamido)-N1-(5'-phosphoribosyl)acetamidine. ATP + 5'-Phosphoribosyl-N-formylglycinamide + L-Glutamine + H2O <=> ADP + Orthophosphate + 2-(Formamido)-N1-(5'-phosphoribosyl)acetamidine + L-Glutamate (R04463, EC 6.3.5.3). Catalysed by phosphoribosylformylglycinamidine synthase: purL (OI982_20235).
5. 2-(Formamido)-N1-(5'-phosphoribosyl)acetamidine <=> Aminoimidazole ribotide. ATP + 2-(Formamido)-N1-(5'-phosphoribosyl)acetamidine <=> ADP + Orthophosphate + Aminoimidazole ribotide (R04208, EC 6.3.3.1). Catalysed by phosphoribosylformylglycinamidine cyclo-ligase: purM (OI982_01040).
6. Aminoimidazole ribotide <=> 5-Carboxyamino-1-(5-phospho-D-ribosyl)imidazole. ATP + Aminoimidazole ribotide + HCO3- <=> ADP + Orthophosphate + 5-Carboxyamino-1-(5-phospho-D-ribosyl)imidazole (R07404, EC 6.3.4.18). Catalysed by 5-(carboxyamino)imidazole ribonucleotide synthase: purK (OI982_18960).
7. 5-Carboxyamino-1-(5-phospho-D-ribosyl)imidazole <=> 1-(5-Phospho-D-ribosyl)-5-amino-4-imidazolecarboxylate (R07405, EC 5.4.99.18). Catalysed by 5-(carboxyamino)imidazole ribonucleotide mutase: purE (OI982_18965).
8. 1-(5-Phospho-D-ribosyl)-5-amino-4-imidazolecarboxylate <=> 1-(5'-Phosphoribosyl)-5-amino-4-(N-succinocarboxamide)-imidazole. ATP + 1-(5-Phospho-D-ribosyl)-5-amino-4-imidazolecarboxylate + L-Aspartate <=> ADP + Orthophosphate + 1-(5'-Phosphoribosyl)-5-amino-4-(N-succinocarboxamide)-imidazole (R04591, EC 6.3.2.6). Catalysed by phosphoribosylaminoimidazole-succinocarboxamide synthase: OI982_01100.
9. 1-(5'-Phosphoribosyl)-5-amino-4-(N-succinocarboxamide)-imidazole <=> 1-(5'-Phosphoribosyl)-5-amino-4-imidazolecarboxamide. 1-(5'-Phosphoribosyl)-5-amino-4-(N-succinocarboxamide)-imidazole <=> Fumarate + 1-(5'-Phosphoribosyl)-5-amino-4-imidazolecarboxamide (R04559, EC 4.3.2.2). Catalysed by adenylosuccinate lyase: purB (OI982_00515), OI982_13230.
10. 1-(5'-Phosphoribosyl)-5-amino-4-imidazolecarboxamide <=> 1-(5'-Phosphoribosyl)-5-formamido-4-imidazolecarboxamide. 10-Formyltetrahydrofolate + 1-(5'-Phosphoribosyl)-5-amino-4-imidazolecarboxamide <=> Tetrahydrofolate + 1-(5'-Phosphoribosyl)-5-formamido-4-imidazolecarboxamide (R04560, EC 2.1.2.3). Catalysed by phosphoribosylaminoimidazolecarboxamide formyltransferase / IMP cyclohydrolase: purH (OI982_14645).
11. 1-(5'-Phosphoribosyl)-5-formamido-4-imidazolecarboxamide <=> IMP. IMP + H2O <=> 1-(5'-Phosphoribosyl)-5-formamido-4-imidazolecarboxamide (R01127, EC 3.5.4.10). Catalysed by phosphoribosylaminoimidazolecarboxamide formyltransferase / IMP cyclohydrolase: purH.

Reaction sequence 6
1. beta-D-Glucose 6-phosphate <=> D-Glucono-1,5-lactone 6-phosphate. beta-D-Glucose 6-phosphate + NADP+ <=> D-Glucono-1,5-lactone 6-phosphate + NADPH + H+ (R02736, EC 1.1.1.363, 1.1.1.49). Catalysed by glucose-6-phosphate 1-dehydrogenase: zwf (OI982_03050), zwf (OI982_13505). Alternatively: beta-D-Glucose 6-phosphate + NAD+ <=> D-Glucono-1,5-lactone 6-phosphate + NADH + H+ (R10907, EC 1.1.1.363). Catalysed by glucose-6-phosphate 1-dehydrogenase: zwf.
2. D-Glucono-1,5-lactone 6-phosphate <=> 6-Phospho-D-gluconate. D-Glucono-1,5-lactone 6-phosphate + H2O <=> 6-Phospho-D-gluconate (R02035, EC 3.1.1.31). Catalysed by 6-phosphogluconolactonase: pgl (OI982_06895), OI982_18365.
3. 6-Phospho-D-gluconate <=> D-Ribulose 5-phosphate. 6-Phospho-D-gluconate + NADP+ <=> D-Ribulose 5-phosphate + CO2 + NADPH + H+ (R01528, EC 1.1.1.44). Catalysed by 6-phosphogluconate dehydrogenase: gndA (OI982_06530), gnd (OI982_13500). Alternatively: 6-Phospho-D-gluconate + NAD+ <=> D-Ribulose 5-phosphate + CO2 + NADH + H+ (R10221, EC 1.1.1.343). Catalysed by 6-phosphogluconate dehydrogenase: gndA, gnd.

The pathway described above: Metabolic pathways - Providencia stuartii 2017-45-35
KEGG pathway ptha01100
Class: Pathway map
